EMBL GEMs Butyrivibrio crossotus DSM 2876, a genome-scale metabolic model of Butyrivibrio crossotus DSM 2876: subsystems with one or two reactions
The model file names no subsystems; reactions are grouped by the subsystem or pathway that their identifiers have in BiGG, VMH, KEGG or MetaCyc, so a group may be only a fragment of its pathway.

PHAs Metabolism
1. 3 Hydroxyacyl ACPCoA Transacylase
   (R)-3-Hydroxydecanoyl-[acyl-carrier protein] + CoA <=> Acyl carrier protein + (R)-Hydroxydecanoyl-CoA  (cytosol)
2. 3R  3 Hydroxyacyl CoANADP oxidoreductase, EC 1.1.1.36
   3-Oxodecanoyl-CoA + H+ + NADPH <=> NADP+ + (R)-Hydroxydecanoyl-CoA  (cytosol)

Benzoate degradation
1. 3-oxoadipyl-CoA thiolase, EC 2.3.1.174
   CoA + 3-Oxoadipyl-CoA => Acetyl-CoA + Succinyl-CoA  (cytosol)
   Genes: NQ527_RS07725 [WP_005600883_1]

Carbohydrates and related molecules
1. Alpha amylase, EC 3.2.1.1
   Starch => Dextrin  (extracellular space)
   Genes: NQ527_RS05700 [WP_005603278_1]
2. Methyl cis aconitase
   2-Methylcitrate <=> Methylisocitrate  (cytosol)

Aminosugars metabolism
1. Phosphoacetylglucosamine mutase, EC 5.4.2.3
   N-Acetyl-D-glucosamine 6-phosphate <=> N-Acetyl-D-glucosamine 1-phosphate  (cytosol)

Nucleotides
1. Adenylate kinase (d form)
   DAMP + DATP <=> 2 DADP  (cytosol)
   Genes: NQ527_RS10730 [WP_040331945_1]

Thiamine metabolism
1. 4 amino 5 hydroxymethyl 2 methylpyrimidine synthetase
   5-amino-1-(5-phospho-D-ribosyl)imidazole + 2 H+ => 4-Amino-5-hydroxymethyl-2-methylpyrimidine + Glycolaldehyde + Phosphate  (cytosol)
   Genes: thiC [WP_005602262_1]

IMP Biosynthesis
1. Phosphoribosylaminoimidazole carboxylase, EC 4.1.1.21
   5-amino-1-(5-phospho-D-ribosyl)imidazole + CO2 <=> 5-amino-1-(5-phospho-D-ribosyl)imidazole-4-carboxylate + H+  (cytosol)

Glycerolipid metabolism
1. Alcohol dehydrogenase  glycerol  NADP, EC 1.1.1.72
   D-Glyceraldehyde + H+ + NADPH => Glycerol + NADP+  (cytosol)
   Genes: WP_005604528.1

Phenylalanine, tyrosine and tryptophan biosynthesis
1. Anthranilate synthase 2, EC 4.1.3.27
   Chorismate + Ammonium => Anthranilate + H+ + H2O + Pyruvate  (cytosol)
   Genes: NQ527_RS10110 [WP_005604763_1] and trpE [WP_005604765_1]

ATP-driven transport
1. L-arginine transport via ABC system, EC 3.6.3.21
   ATP [cytosol] + H2O [cytosol] + L-Arginine [extracellular space] => ADP [cytosol] + L-Arginine [cytosol] + H+ [cytosol] + Phosphate [cytosol]
   Genes: NQ527_RS10865 [WP_005602727_1] and NQ527_RS02525 [WP_005604426_1] and NQ527_RS02520 [WP_005604427_1]

Aromatic Compound degradation
1. Benzoate CoA ligase, EC 6.2.1.25
   ATP + CoA + 4 H+ + Benzoate => AMP + Diphosphate + Benzoyl-CoA  (cytosol)
2. Benzoylsuccinyl-CoA thiolase
   CoA + 4 H+ + O-Succinylbenzoyl-CoA <=> Succinyl-CoA + Benzoyl-CoA  (cytosol)

Nitrogen metabolism
1. Carbamate kinase, EC 2.7.2.2
   ATP + CO2 + Ammonium <=> ADP + Carbamoyl phosphate + 2 H+  (cytosol)
   Genes: arcC [WP_040332044_1]
2. Nitrate reductase (Ubiquinol-8)
   Ubiquinol-8 [cytosol] + Nitrate [periplasm] => Ubiquinone-8 [cytosol] + H2O [periplasm] + Nitrite [periplasm]

Folate biosynthesis
1. Dihydroneopterin aldolase
   Dihydroneopterin => Glycolaldehyde + 2 Amino 4 hydroxy 6 hydroxymethyl 7 8 dihydropteridine  (cytosol)
   Genes: folK [WP_005600750_1]
2. Dihydropteroate synthase
   4-Aminobenzoate + 2 Amino 4 hydroxy 6 hydroxymethyl 7 8 dihydropteridine => Dihydropteroate + H2O  (cytosol)
   Genes: folP [WP_005600751_1]

Phenylacetyl-CoA pathway
1. 1,2-Dihydroxy-1,2-dihydrophenylacetyl-CoA Hydratase/Isomerase/Ketothiolase complex
   CoA + 2 H2O + 1,2-Dihydroxy-1,2-dihydrophenylacetyl-CoA => (3S)-3-Hydroxyadipyl-CoA + Acetyl-CoA + H+ + H2  (cytosol)

Riboflavin metabolism
1. GTP cyclohydrolase II
   GTP + 3 H2O => Formate + 2 H+ + Diphosphate + 2 5 Diamino 6 hydroxy 4 5 phosphoribosylamino pyrimidine  (cytosol)
   Genes: NQ527_RS10540 [WP_005602619_1]
2. Diaminohydroxyphosphoribosylaminopyrimidine deaminase
   H+ + H2O + 2 5 Diamino 6 hydroxy 4 5 phosphoribosylamino pyrimidine => 5-Amino-6-(5'-phosphoribosylamino)uracil + Ammonium  (cytosol)
   Genes: ribD [WP_005602616_1]

Polyprenyl Metabolism
1. Decaprenyl synthase, EC 2.5.1.91
   Farnesyl diphosphate + 7 Isopentenyl diphosphate => 7 Diphosphate + All trans Decaprenyl diphosphate  (cytosol)
2. Undecaprenyl-diphosphate synthase
   Isopentenyl diphosphate + All trans Decaprenyl diphosphate => Diphosphate + Undecaprenyl diphosphate  (cytosol)
   Genes: NQ527_RS07665 [WP_005600859_1]

Fatty Acid Metabolism
1. FAS200
   3 H+ + Malonyl-CoA + 2 NADPH + Octadecanoate (n-C18:0) => CO2 + CoA + H2O + 2 NADP+ + Arachidic acid  (cytosol)
2. PLIPA1E160, EC 3.1.1.32
   H2O + Phosphatidylethanolamine (dihexadecanoyl, n-C16:0) => 2-Acyl-sn-glycero-3-phosphoethanolamine (n-C16:0) + H+ + Hexadecanoate (n-C16:0)  (cytosol)

Fatty acid synthesis
1. Fatty acid biosynthesis (n-C20:0)
   3 H+ + Malonyl-[acyl-carrier protein] + 2 NADPH + Octadecanoyl-ACP (n-C18:0ACP) => Acyl carrier protein + CO2 + H2O + 2 NADP+ + Eicosanoyl-ACP (n-C20:0)  (cytosol)

Fructose and mannose metabolism
1. D Fructose 1 phosphate D glyceraldehyde 3 phosphate lyase, EC 4.1.2.13
   D-Fructose 1-phosphate <=> Dihydroxyacetone phosphate + D-Glyceraldehyde  (cytosol)
   Genes: fba [WP_005604584_1]

Sulfur metabolism
1. FMNH2 dependent monooxygenase
   Reduced FMN + O2 + Taurine => Aminoacetaldehyde + FMN + H+ + H2O + Sulfite  (cytosol)
2. Thiosulfate Reductase, EC 2.8.1.3
   2 Reduced glutathione + Thiosulfate <=> Oxidized glutathione + Hydrogen sulfide + Sulfite  (cytosol)

Glycogen Metabolism
1. Glycogen hydrolysis by samylases
   1124 H2O + Glycogen (n=1500 repeat units) (glc alpha 1,4/6 glc) => 750 D-Glucose + 375 Maltose  (extracellular space)
   Genes: WP_005600898.1

Amino acids and related molecules
1. Imidazoleglycerol phosphate dehydratase, EC 4.2.1.19
   D-erythro-1-(Imidazol-4-yl)glycerol 3-phosphate + H+ => H2O + 3-(Imidazol-4-yl)-2-oxopropyl phosphate  (cytosol)
   Genes: hisB [WP_040331514_1]
2. Histidinol phosphate transaminase, EC 2.6.1.9
   L-Glutamate + 3-(Imidazol-4-yl)-2-oxopropyl phosphate => 2-Oxoglutarate + H+ + L-Histidinol phosphate  (cytosol)
   Genes: hisH [WP_005602930_1] or WP_005603078.1

Starch and sucrose metabolism
1. Alpha glucosidase, EC 3.2.1.20
   H2O + Maltose => 2 D-Glucose  (cytosol)
   Genes: malQ [WP_040331615_1]

Vitamins and Cofactor Biosynthesis
1. 2C-methyl-D-erythritol 2,4 cyclodiphosphate dehydratase
   2-C-methyl-D-erythritol 2,4-cyclodiphosphate + H+ + Ferredoxin (reduced form 4:2) => 1-hydroxy-2-methyl-2-(E)-butenyl 4-diphosphate + H2O + Ferredoxin (oxidized form 4:2)  (cytosol)
   Genes: ispG [WP_005600852_1]
2. Phosphopantothenate-cysteine ligase, EC 6.3.2.5
   D-4'-Phosphopantothenate + CTP + L-Cysteine => N-((R)-4-Phosphopantothenoyl)-L-cysteine + CDP + H+ + Phosphate  (cytosol)
   Genes: coaBC [WP_040331827_1]

Photosynthesis
1. Mehler reaction, EC 1.6.3.2
   H+ + NADPH + 0.5 O2 => H2O + NADP+  (cytosol)
   Genes: NQ527_RS10130 [WP_005604768_1]

Biomass and maintenance functions
1. Nucleoside-triphosphatase (ATP), EC 3.6.4.9
   ATP + H2O => ADP + H+ + Phosphate  (cytosol)
   Genes: rsgA [WP_005601087_1] or ftsH [WP_005601890_1] or dnaK [WP_005603422_1]
2. ATP maintenance requirement, EC 3.6.1.15, 3.6.1.3, 3.6.1.5
   ATP + H2O => ADP + H+ + Phosphate  (cytosol)
   Genes: none (spontaneous)

Glycolysis
1. PDH2
   CoA + FMN + H+ + Pyruvate => Acetyl-CoA + CO2 + Reduced FMN  (cytosol)

Phenylalanine metabolism
1. Phenylacetyl-CoA oxygenase/reductase
   H2 + O2 + Phenylacetyl-CoA => 1,2-Dihydroxy-1,2-dihydrophenylacetyl-CoA  (cytosol)

Propanoate metabolism
1. Propionyl-CoA carboxylase, EC 6.4.1.3
   ATP + Bicarbonate + Propanoyl-CoA => ADP + H+ + (S)-Methylmalonyl-CoA + Phosphate  (cytosol)
   Genes: NQ527_RS01070 [WP_005601861_1]

Central Metabolism
1. Pyruvate,phosphate dikinase., EC 2.7.9.1
   ATP + Phosphate + Pyruvate => AMP + H+ + Phosphoenolpyruvate + Diphosphate  (cytosol)
   Genes: ppdK [WP_005603789_1]

Respiration
1. Polyphosphate kinase
   ATP + Diphosphate => ADP + Inorganic triphosphate  (cytosol)
   Genes: ppk1 [WP_040331573_1]
2. Polyphosphate kinase
   ATP + Phosphate => ADP + Diphosphate  (cytosol)
   Genes: ppk1 [WP_040331573_1]

Nucleotides and nucleic acids
1. Phosphoribosylaminoimidazole synthetase, EC 6.3.3.1
   ATP + 2-(Formamido)-N1-(5-phospho-D-ribosyl)acetamidine => ADP + 5-amino-1-(5-phospho-D-ribosyl)imidazole + H+ + Phosphate  (cytosol)
   Genes: purM [WP_005602141_1]

FUM transport
1. Succinate:fumarate antiporter
   Succinate [cytosol] + Fumarate [extracellular space] <=> Fumarate [cytosol] + Succinate [extracellular space]

Phosphate and sulfur
1. Sulfite reductase  NADPH2, EC 1.8.1.2
   4 H+ + 3 NADPH + Sulfite => 3 H2O + Hydrogen sulfide + 3 NADP+  (cytosol)

Lipopolysaccharide biosynthesis
1. DTDP-4-dehydrorhamnose reductase, EC 1.1.1.133
   DTDP-L-rhamnose + NADP+ <=> DTDP-4-dehydro-6-deoxy-L-mannose + H+ + NADPH  (cytosol)
   Genes: rfbD [WP_005601544_1]

Cofactor and Prosthetic Group Metabolism
1. Hydrogen peroxide reductase (thioredoxin), EC 1.11.1.16
   Hydrogen peroxide + Reduced thioredoxin => 2 H2O + Oxidized thioredoxin  (cytosol)
   Genes: trxA [WP_005602782_1] and bcp [WP_005604299_1]

Tryptophan metabolism
1. Tryptophan transaminase, EC 2.6.1.27
   2-Oxoglutarate + L-Tryptophan <=> L-Glutamate + Indolepyruvate  (cytosol)
   Genes: NQ527_RS01180 [WP_005601828_1]

UREA CYCLE
1. Urease, EC 3.5.1.5
   2 H+ + H2O + Urea => CO2 + 2 Ammonium  (cytosol)